L_lactis_3A (DriesClose/Validation-PaRMMoSaHN): ubiquinol-7 biosynthesis (prokaryotic)
Organism: an organism or community that the file does not name
4 reactions and 1 gene.

reaction | equation | compartment | EC | gene rule | PMID
rxn03391_c0: rxn03391 | S-Adenosyl-L-methionine + 2-Hexaprenyl-6-methoxy-1,4-benzoquinone -> H+ + S-Adenosyl-homocysteine + 2-Hexaprenyl-3-methyl-6-methoxy-1,4-benzoquinone | cytosol | 2.1.1.201 | EABAIN_09005 | -
rxn03397_c0 | S-Adenosyl-L-methionine + 2-Octaprenyl-6-methoxy-1,4-benzoquinone -> H+ + S-Adenosyl-homocysteine + 2-Octaprenyl-3-methyl-6-methoxy-1,4-benzoquinone | cytosol | 2.1.1.201 | EABAIN_09005 | -
rxn09039_c0: 2-Octaprenyl-6-methoxy-benzoquinol methylase | S-Adenosyl-L-methionine + 2-Octaprenyl-6-methoxy-1,4-benzoquinol -> H+ + S-Adenosyl-homocysteine + 2-Octaprenyl3-methyl-6-methoxy- 1,4-benzoquinol | cytosol | 2.1.1.201 | EABAIN_09005 | -
rxn15783_c0: R08774 | S-Adenosyl-L-methionine + 2-Polyprenyl-6-methoxy-1,4-benzoquinone -> H+ + S-Adenosyl-homocysteine + 2-Polyprenyl-3-methyl-6-methoxy-1,4-benzoquinone | cytosol | 2.1.1.201 | EABAIN_09005 | -